One subsystem of The Consensus Genome-Scale Metabolic Model of Yeast (hongzhonglu/digital_cell_course), a genome-scale metabolic model of Saccharomyces cerevisiae S288C: 7 reactions and 4 genes.

1. UTP-glucose-1-phosphate uridylyltransferase, EC 2.7.7.9
   D-glucose 1-phosphate + H+ + UTP <=> diphosphate + UDP-D-glucose  (cytoplasm)
   Genes: YHL012W or UGP1 [YKL035W]
   Evidence: PMID 7588797
   Note: MetaNetX ID curated (PR #220)

2. UDPglucose 4-epimerase, EC 5.1.3.2, 5.1.3.3
   UDP-D-glucose <=> UDP-D-galactose  (cytoplasm)
   Genes: GAL10 [YBR019C]
   Note: MetaNetX ID curated (PR #220) | KEGG ID curated (PR #220)

3. ATP:D-tagatose 6-phosphotransferase, EC 2.7.1.101
   ATP + D-tagatose => ADP + H+ + D-tagatofuranose 6-phosphate  (cytoplasm)
   Note: added after the Biolog update (PR #149); seed:rxn02094;D-tagatose_C Source

4. D-tagatose 6-phosphate 4-epimerase
   D-tagatofuranose 6-phosphate <=> D-fructose 6-phosphate  (cytoplasm)
   Note: added after the Biolog update (PR #149); D-tagatose_C Source

5. a-galactosidase (stachyose), EC 3.2.1.22
   H2O + stachyose => D-galactose + raffinose  (cytoplasm)
   Note: metabolites observed in metabolomics data (PR #156)

6. galactokinase, EC 2.7.1.6
   ATP + D-galactose => ADP + alpha-D-galactose 1-phosphate + H+  (cytoplasm)
   Genes: GAL1 [YBR020W]

7. stachyose synthase, EC 2.4.1.-
   sucrose + stachyose => 2 raffinose  (cytoplasm)
   Note: metabolites observed in metabolomics data (PR #156)

Genes: GAL1, GAL10, YHL012W, UGP1

Subsystem: Galactose metabolism